Reactions with no subsystem in Ligilactobacillus salivarius (part 1 of 2)
Subsystem of Lactobacillus salivarius strain KLW010 (Tjmoutinho/Lactobacillus), a genome-scale metabolic model of Ligilactobacillus salivarius. It holds 282 reactions and 211 genes.

1. N-Acyl-L-aspartate amidohydrolase (rxn00390_c), EC 3.5.1.15
   H2O + N-Acyl-L-aspartate ⇌ L-Aspartate + Carboxylic acid  (cytosol)
   Genes: 1624__SBML_DOTdSBML_DOT__peg_._1213

2. aminopeptidase (rxn12637_c), EC 3.4.13.18
   H2O + gly-asp-L ⇌ Glycine + L-Aspartate  (cytosol)
   Genes: 1624__SBML_DOTdSBML_DOT__peg_._1377 or 1624__SBML_DOTdSBML_DOT__peg_._230

3. Gly-Phe aminopeptidase (rxn12846_c), EC 3.4.11.2
   H2O + Gly-Phe ⇌ Glycine + L-Phenylalanine  (cytosol)
   Genes: 1624__SBML_DOTdSBML_DOT__peg_._1377 or 1624__SBML_DOTdSBML_DOT__peg_._230

4. aminopeptidase (rxn12641_c), EC 3.4.13.18
   H2O + L-alanylglycine ⇌ Glycine + L-Alanine  (cytosol)
   Genes: 1624__SBML_DOTdSBML_DOT__peg_._1377 or 1624__SBML_DOTdSBML_DOT__peg_._230

5. Gly-Try aminopeptidase (rxn12847_c), EC 3.4.11.2
   H2O + Gly-Tyr ⇌ Glycine + L-Tyrosine  (cytosol)
   Genes: 1624__SBML_DOTdSBML_DOT__peg_._1377 or 1624__SBML_DOTdSBML_DOT__peg_._230

6. aminopeptidase (rxn12646_c), EC 3.4.13.18
   H2O + Gly-Gln ⇌ Glycine + L-Glutamine  (cytosol)
   Genes: 1624__SBML_DOTdSBML_DOT__peg_._1377 or 1624__SBML_DOTdSBML_DOT__peg_._230

7. Gly-Cys aminopeptidase (rxn12844_c), EC 3.4.11.2
   H2O + Gly-Cys ⇌ Glycine + L-Cysteine  (cytosol)
   Genes: 1624__SBML_DOTdSBML_DOT__peg_._1377 or 1624__SBML_DOTdSBML_DOT__peg_._230

8. methionyl aminopeptidase (rxn12634_c)
   H2O + gly-glu-L ⇌ L-Glutamate + Glycine  (cytosol)
   Genes: 1624__SBML_DOTdSBML_DOT__peg_._1377 or 1624__SBML_DOTdSBML_DOT__peg_._230

9. 10-Formyltetrahydrofolate:L-glutamate ligase (ADP-forming) (rxn01210_c), EC 6.3.2.12, 6.3.2.17
   ATP + L-Glutamate + 10-Formyltetrahydrofolate → ADP + Phosphate + H+ + 10-Formyl-THF-L-glutamate  (cytosol)
   Genes: 1624__SBML_DOTdSBML_DOT__peg_._217 and 1624__SBML_DOTdSBML_DOT__peg_._217

10. methionyl aminopeptidase (rxn12640_c)
   H2O + ala-L-glu-L ⇌ L-Glutamate + L-Alanine  (cytosol)
   Genes: 1624__SBML_DOTdSBML_DOT__peg_._1377 or 1624__SBML_DOTdSBML_DOT__peg_._230

11. 4-Hydroxy-L-glutamate:2-oxoglutarate aminotransferase (rxn02339_c), EC 2.6.1.23
   2-Oxoglutarate + 4-Hydroxy-L-glutamate ⇌ L-Glutamate + 4-Hydroxy-2-oxoglutarate  (cytosol)
   Genes: 1624__SBML_DOTdSBML_DOT__peg_._335 or 1624__SBML_DOTdSBML_DOT__peg_._734 or 1624__SBML_DOTdSBML_DOT__peg_._888

12. ATP:L-glutamate 1-phosphotransferase (rxn00181_c), EC 2.7.2.13
   ATP + L-Glutamate + H+ ⇌ ADP + L-Glutamyl 1-phosphate  (cytosol)
   Genes: 1624__SBML_DOTdSBML_DOT__peg_._2161

13. GramPositiveBiomass auto biomass (bio1)
   41.2914 ATP + 0.00793966 NAD + 0.00793966 NADP + 0.00793966 CoA + 0.00793966 FAD + 0.00793966 Pyridoxal phosphate + 0.00793966 S-Adenosyl-L-methionine + 0.261005 L-Glutamate + 0.00793966 Heme + 0.00793966 Mn2+ + 0.409331 Glycine + 0.00793966 Zn2+ + 0.267561 L-Alanine + 0.0424026 GTP + 0.323695 L-Lysine + 0.148326 L-Aspartate + 0.00793966 GSH + 0.00793966 Sulfate + 0.193398 L-Arginine + 0.0261242 CTP + 0.261005 L-Glutamine + 0.216753 L-Serine + 0.00793966 TPP + 0.00793966 Cu2+ + 0.113498 L-Methionine + 0.0282247 UTP + 0.00793966 Ca2+ + 0.0544956 L-Tryptophan + 0.176189 L-Phenylalanine + 41.257 H+ + 0.11104 L-Tyrosine + 0.056954 L-Cysteine + 0.00793966 Tetrahydrofolate + 0.00793966 Cl- + 0.34746 L-Leucine + 0.0180944 dATP + 0.00793966 Putrescine + 0.0819482 L-Histidine + 0.161028 L-Proline + 0.148326 L-Asparagine + 0.00793966 Co2+ + 0.307716 L-Valine + 0.186842 L-Threonine + 0.00793966 Calomide + 0.00793966 10-Formyltetrahydrofolate + 0.00793966 K+ + 0.00793966 Riboflavin + 0.00878379 dGTP + 0.00793966 Mg + 0.00793966 Spermidine + 0.270429 L-Isoleucine + 0.00793966 5-Methyltetrahydrofolate + 0.00878379 dCTP + 0.0180944 TTP + 0.00793966 Siroheme + 0.00180606 Bactoprenyl diphosphate + 0.00793966 Fe2+ + 0.00793966 fe3 + 0.00180606 tcam + 0.00793966 ACP + 0.00793966 2-Demethylmenaquinone 8 + 0.00793966 Menaquinone 8 + 0.00858713 phosphatidylethanolamine dioctadecanoyl + 0.00858713 Phosphatidylglycerol dioctadecanoyl + 0.00793966 Ubiquinone-8 + 0.00180606 Peptidoglycan polymer (n subunits) + 0.00180606 glycerol teichoic acid (n=45), linked, unsubstituted + 0.00180606 glycerol teichoic acid (n=45), linked, D-ala substituted + 0.00180606 glycerol teichoic acid (n=45), linked, glucose substituted + 0.00858713 Diisoheptadecanoylphosphatidylethanolamine + 0.00858713 Dianteisoheptadecanoylphosphatidylethanolamine + 0.00858713 Diisoheptadecanoylphosphatidylglycerol + 0.00858713 Dianteisoheptadecanoylphosphatidylglycerol + 0.00180606 Stearoyllipoteichoic acid (n=24), linked, unsubstituted + 0.00180606 Isoheptadecanoyllipoteichoic acid (n=24), linked, unsubstituted + 0.00180606 Anteisoheptadecanoyllipoteichoic acid (n=24), linked, unsubstituted + 0.00180606 Stearoyllipoteichoic acid (n=24), linked, glucose substituted + 0.00180606 Isoheptadecanoyllipoteichoic acid (n=24), linked, glucose substituted + 0.00180606 Anteisoheptadecanoyllipoteichoic acid (n=24), linked, glucose substituted + 0.00180606 Stearoyllipoteichoic acid (n=24), linked, N-acetyl-D-glucosamine + 0.00180606 Isoheptadecanoyllipoteichoic acid (n=24), linked, N-acetyl-D-glucosamine + 0.00180606 Anteisoheptadecanoyllipoteichoic acid (n=24), linked, N-acetyl-D-glucosamine + 0.00180606 Stearoyllipoteichoic acid (n=24), linked, D-alanine substituted + 0.00180606 Isoheptadecanoyllipoteichoic acid (n=24), linked, D-alanine substituted + 0.00180606 Anteisoheptadecanoyllipoteichoic acid (n=24), linked, D-alanine substituted + 0.00858713 Stearoylcardiolipin (B. subtilis) + 0.00858713 Isoheptadecanoylcardiolipin (B. subtilis) + 0.00858713 Anteisoheptadecanoylcardiolipin (B. subtilis) + Protein biosynthesis + DNA replication + RNA transcription → 45.354 H2O + 41.257 ADP + 41.2491 Phosphate + 0.184903 PPi + 0.00793966 Dimethylbenzimidazole + 0.00793966 Cobinamide + Biomass + 0.00793966 apo-ACP + 0.00722423 Peptidoglycan polymer (n-1 subunits)  (cytosol)

14. Peptidoglycan subunit synthesis (rxn10199_c)
   Undecaprenyl-diphospho-N-acetylmuramoyl--N-acetylglucosamine-L-ala-D-glu-meso-2-6-diaminopimeloyl-D-ala-D-ala + Peptidoglycan polymer (n-1 subunits) ⇌ Bactoprenyl diphosphate + Peptidoglycan polymer (n subunits)  (cytosol)
   Genes: 1624__SBML_DOTdSBML_DOT__peg_._1235 or 1624__SBML_DOTdSBML_DOT__peg_._1881

15. Teichoic acid (unsubstituted) export (rxn10194_c), EC 3.6.3.40
   Prenol-45n teichoic acid + Peptidoglycan polymer (n-1 subunits) → H+ + Undecaprenylphosphate + glycerol teichoic acid (n=45), linked, unsubstituted  (cytosol)

16. Teichoic acid (D-alanine substituted) export (rxn10196_c), EC 3.6.3.40
   Prenol-45n teichoic acid-alanine substituted + Peptidoglycan polymer (n-1 subunits) → H+ + Undecaprenylphosphate + glycerol teichoic acid (n=45), linked, D-ala substituted  (cytosol)

17. Teichoic acid (glucose substituted) export (rxn10195_c), EC 3.6.3.40
   Prenol-45n teichoic acid-glucose substituted + Peptidoglycan polymer (n-1 subunits) → H+ + Undecaprenylphosphate + glycerol teichoic acid (n=45), linked, glucose substituted  (cytosol)

18. methionyl aminopeptidase (rxn12644_c)
   H2O + ala-L-Thr-L ⇌ L-Alanine + L-Threonine  (cytosol)
   Genes: 1624__SBML_DOTdSBML_DOT__peg_._1377 or 1624__SBML_DOTdSBML_DOT__peg_._230

19. aminopeptidase (rxn12639_c), EC 3.4.13.18
   H2O + Ala-Gln ⇌ L-Alanine + L-Glutamine  (cytosol)
   Genes: 1624__SBML_DOTdSBML_DOT__peg_._1377 or 1624__SBML_DOTdSBML_DOT__peg_._230

20. aminopeptidase (rxn12633_c), EC 3.4.13.18
   H2O + ala-L-asp-L ⇌ L-Alanine + L-Aspartate  (cytosol)
   Genes: 1624__SBML_DOTdSBML_DOT__peg_._1377 or 1624__SBML_DOTdSBML_DOT__peg_._230

21. aminopeptidase (rxn12642_c), EC 3.4.13.18
   H2O + Ala-His ⇌ L-Alanine + L-Histidine  (cytosol)
   Genes: 1624__SBML_DOTdSBML_DOT__peg_._1377 or 1624__SBML_DOTdSBML_DOT__peg_._230

22. methionyl aminopeptidase (rxn12636_c)
   H2O + H+ + met-L-ala-L ⇌ L-Alanine + L-Methionine  (cytosol)
   Genes: 1624__SBML_DOTdSBML_DOT__peg_._1377 or 1624__SBML_DOTdSBML_DOT__peg_._230

23. aminopeptidase (rxn12635_c), EC 3.4.13.18
   H2O + Gly-Met ⇌ Glycine + L-Methionine  (cytosol)
   Genes: 1624__SBML_DOTdSBML_DOT__peg_._1377 or 1624__SBML_DOTdSBML_DOT__peg_._230

24. Gly-Leu aminopeptidase (rxn12845_c), EC 3.4.11.2
   H2O + Gly-Leu ⇌ Glycine + L-Leucine  (cytosol)
   Genes: 1624__SBML_DOTdSBML_DOT__peg_._1377 or 1624__SBML_DOTdSBML_DOT__peg_._230

25. Glycodeoxycholate amidohydrolase (rxn03094_c), EC 3.5.1.24
   H2O + Glycodeoxycholate ⇌ Glycine + Deoxycholate  (cytosol)
   Genes: 1624__SBML_DOTdSBML_DOT__peg_._1344 or 1624__SBML_DOTdSBML_DOT__peg_._429

26. methionyl aminopeptidase (rxn12645_c)
   H2O + gly-asn-L ⇌ Glycine + L-Asparagine  (cytosol)
   Genes: 1624__SBML_DOTdSBML_DOT__peg_._1377 or 1624__SBML_DOTdSBML_DOT__peg_._230

27. Taurodeoxycholate amidohydrolase (rxn03095_c), EC 3.5.1.24
   H2O + Taurodeoxycholate ⇌ Taurine + Deoxycholate  (cytosol)
   Genes: 1624__SBML_DOTdSBML_DOT__peg_._1344 or 1624__SBML_DOTdSBML_DOT__peg_._429

28. thiazole phosphate synthesis (rxn09310_c)
   ATP + L-Tyrosine + L-Cysteine + 1-deoxy-D-xylulose5-phosphate → H2O + CO2 + PPi + AMP + L-Alanine + 2 H+ + 4-Methyl-5--2-phosphoethyl-thiazole + 4-Hydroxy-benzylalcohol  (cytosol)
   Genes: 1624__SBML_DOTdSBML_DOT__peg_._1706 or 1624__SBML_DOTdSBML_DOT__peg_._921

29. O-Acylcarnitine acylhydrolase (rxn06062_c), EC 3.1.1.28
   H2O + O-Acylcarnitine ⇌ Carboxylic acid + H+ + Carnitine  (cytosol)
   Genes: 1624__SBML_DOTdSBML_DOT__peg_._1815

30. Acyl-CoA hydrolase (rxn05824_c), EC 3.1.2.18, 3.1.2.19, 3.1.2.20
   H2O + Acyl-CoA ⇌ CoA + Carboxylic acid + 2 H+  (cytosol)
   Genes: 1624__SBML_DOTdSBML_DOT__peg_._1836

31. rxn07056 (rxn07056_c), EC 3.5.1.1, 3.5.1.12, 3.5.1.19
   H2O + Amide ⇌ NH3 + Carboxylic acid  (cytosol)
   Genes: 1624__SBML_DOTdSBML_DOT__peg_._2006 or 1624__SBML_DOTdSBML_DOT__peg_._2080 or 1624__SBML_DOTdSBML_DOT__peg_._809 or 1624__SBML_DOTdSBML_DOT__peg_._96

32. palmitoyl-lipoteichoic acid synthesis (n=24), linked, glucose substituted (rxn10298_c), EC 2.4.1.52
   24 UDP-glucose + Palmitoyllipoteichoic acid (n=24), linked, unsubstituted ⇌ 24 UDP + Palmitoyllipoteichoic acid (n=24), linked, glucose substituted  (cytosol)
   Genes: 1624__SBML_DOTdSBML_DOT__peg_._1514

33. [Acyl-carrier-protein] acetyltransferase (rxn05457_c)
   CoA + Myristoyl-ACP ⇌ Myristoyl-CoA + ACP  (cytosol)
   Genes: 1624__SBML_DOTdSBML_DOT__peg_._790

34. stearyl-ACP:[acyl-carrier-protein] transferase (rxn05459_c), EC 2.3.1.3
   CoA + H+ + Octodecanoyl-ACP ⇌ strcoa + ACP  (cytosol)
   Genes: 1624__SBML_DOTdSBML_DOT__peg_._790

35. 13-methyl-tetra-decanoyl-ACP:[acyl-carrier-protein] transferase (rxn05453_c), EC 2.3.1.0
   CoA + 2 H+ + 13-methyl-tetra-decanoyl-ACP ⇌ fa3coa + ACP  (cytosol)
   Genes: 1624__SBML_DOTdSBML_DOT__peg_._790

36. 2-methylbutanoyl-CoA:[acyl-carrier-protein] transferase (rxn05358_c), EC 2.3.1.0
   2-Methylbutyryl-CoA + ACP ⇌ CoA + H+ + 2-methylbutyryl-ACP  (cytosol)
   Genes: 1624__SBML_DOTdSBML_DOT__peg_._790

37. 4-methyl-3-oxo-hexanoyl-ACP:malonyl-[acyl-carrier-protein] C-acyltransferase (decarboxylating) (rxn05359_c), EC 2.3.1.0
   Malonyl-acyl-carrierprotein- + 2-methylbutyryl-ACP → CO2 + ACP + 4-methyl-3-oxo-hexanoyl-ACP  (cytosol)
   Genes: (1624__SBML_DOTdSBML_DOT__peg_._2341 or 1624__SBML_DOTdSBML_DOT__peg_._788) and 1624__SBML_DOTdSBML_DOT__peg_._792

38. 2-methylpropionyl-CoA:[acyl-carrier-protein] transferase (rxn05408_c), EC 2.3.1.0
   Isobutyryl-CoA + ACP ⇌ CoA + H+ + isobutyryl-ACP  (cytosol)
   Genes: 1624__SBML_DOTdSBML_DOT__peg_._790

39. 2-methylpropionyl-ACP:malonyl-[acyl-carrier-protein] C-acyltransferase (decarboxylating) (rxn05409_c), EC 2.3.1.0
   Malonyl-acyl-carrierprotein- + isobutyryl-ACP → CO2 + ACP + 4-methyl-3-oxo-pentanoyl-ACP  (cytosol)
   Genes: (1624__SBML_DOTdSBML_DOT__peg_._2341 or 1624__SBML_DOTdSBML_DOT__peg_._788) and 1624__SBML_DOTdSBML_DOT__peg_._792

40. 14-methyl-hexa-decanoyl-ACP:[acyl-carrier-protein] transferase (rxn05452_c), EC 2.3.1.0
   CoA + 2 H+ + 14-methyl-hexa-decanoyl-ACP ⇌ fa12coa + ACP  (cytosol)
   Genes: 1624__SBML_DOTdSBML_DOT__peg_._790

41. anteisoheptadecanoyl-1-acylglycerol-3-phosphate O-acyltransferase (rxn10215_c), EC 2.3.1.51
   fa12coa + 1-anteisoheptadecanoyl-sn-glycerol 3-phosphate → CoA + H+ + 1,2-dianteisoheptadecanoyl-sn-glycerol 3-phosphate  (cytosol)

42. anteisoheptadecanoyl-Diacylglycerol kinase (rxn10254_c), EC 2.7.1.107
   ATP + 1,2-Dianteisoheptadecanoyl-sn-glycerol ⇌ ADP + 1,2-dianteisoheptadecanoyl-sn-glycerol 3-phosphate  (cytosol)
   Genes: 1624__SBML_DOTdSBML_DOT__peg_._1341

43. anteisoheptadecanoyl-phosphatidate cytidylyltransferase (rxn10221_c), EC 2.7.7.41
   CTP + 1,2-dianteisoheptadecanoyl-sn-glycerol 3-phosphate ⇌ PPi + H+ + CDP-1,2-dianteisoheptadecanoylglycerol  (cytosol)
   Genes: 1624__SBML_DOTdSBML_DOT__peg_._1129

44. anteisoheptadecanoyl-CDPdiacylglycerol:sn-glycerol-3-phosphate 3-phosphatidyltransferase (rxn10260_c), EC 2.7.8.5
   Glycerol-3-phosphate + CDP-1,2-dianteisoheptadecanoylglycerol ⇌ CMP + Dianteisoheptadecanoylphosphatidylglycerophosphate  (cytosol)
   Genes: 1624__SBML_DOTdSBML_DOT__peg_._1002

45. anteisoheptadecanoyl-Phosphatidylglycerophosphate phosphohydrolase (rxn10266_c), EC 3.1.3.27
   H2O + Dianteisoheptadecanoylphosphatidylglycerophosphate → Phosphate + H+ + Dianteisoheptadecanoylphosphatidylglycerol  (cytosol)

46. anteisoheptadecanoyl-cardiolipin synthase (rxn10338_c)
   2 Dianteisoheptadecanoylphosphatidylglycerol → Glycerol + Anteisoheptadecanoylcardiolipin (B. subtilis)  (cytosol)

47. Glycerophosphodiester phosphodiesterase (Glycerophosphoglycerol) (rxn08669_c), EC 3.1.4.46
   H2O + Glycerophosphoglycerol ⇌ H+ + Glycerol-3-phosphate + Glycerol  (cytosol)
   Genes: 1624__SBML_DOTdSBML_DOT__peg_._2196 or 1624__SBML_DOTdSBML_DOT__peg_._929

48. isopentadecanoyl-CDPdiacylglycerol:sn-glycerol-3-phosphate 3-phosphatidyltransferase (rxn10262_c), EC 2.7.8.5
   Glycerol-3-phosphate + CDP-1,2-diisopentadecanoylglycerol ⇌ CMP + Diisopentadecanoylphosphatidylglycerophosphate  (cytosol)
   Genes: 1624__SBML_DOTdSBML_DOT__peg_._1002

49. anteisopentadecanoyl-CDPdiacylglycerol:sn-glycerol-3-phosphate 3-phosphatidyltransferase (rxn10263_c), EC 2.7.8.5
   Glycerol-3-phosphate + CDP-1,2-dianteisopentadecanoylglycerol ⇌ CMP + Dianteisopentadecanoylphosphatidylglycerophosphate  (cytosol)
   Genes: 1624__SBML_DOTdSBML_DOT__peg_._1002

50. Phosphatidylglycerol synthase (n-C16:0) (rxn09111_c), EC 2.7.8.5
   Glycerol-3-phosphate + CDP-1,2-dihexadecanoylglycerol ⇌ CMP + Phosphatidylglycerophosphate dihexadecanoyl  (cytosol)
   Genes: 1624__SBML_DOTdSBML_DOT__peg_._1002

51. Phosphatidylglycerol synthase (n-C18:1) (rxn09114_c), EC 2.7.8.5
   Glycerol-3-phosphate + CDP-1,2-dioctadec-11-enoylglycerol ⇌ CMP + Phosphatidylglycerophosphate dioctadec-11-enoyl  (cytosol)
   Genes: 1624__SBML_DOTdSBML_DOT__peg_._1002

52. isohexadecanoyl-CDPdiacylglycerol:sn-glycerol-3-phosphate 3-phosphatidyltransferase (rxn10264_c), EC 2.7.8.5
   Glycerol-3-phosphate + CDP-1,2-diisohexadecanoylglycerol ⇌ CMP + Diisohexadecanoylphosphatidylglycerophosphate  (cytosol)
   Genes: 1624__SBML_DOTdSBML_DOT__peg_._1002

53. glycerol-3-phosphate dehydrogenase (menaquinone-8) (rxn08557_c), EC 1.1.99.5
   Glycerol-3-phosphate + Menaquinone 8 → Glycerone-phosphate + Menaquinol 8  (cytosol)
   Genes: 1624__SBML_DOTdSBML_DOT__peg_._2235

54. Glycerone phosphate phosphohydrolase (alkaline optimum) (rxn00743_c), EC 3.1.3.1, 3.1.3.2
   H2O + Glycerone-phosphate → Phosphate + Glycerone  (cytosol)
   Genes: 1624__SBML_DOTdSBML_DOT__peg_._1761

55. Phosphatidylglycerol synthase (n-C18:0) (rxn09113_c), EC 2.7.8.5
   Glycerol-3-phosphate + CDP-1,2-dioctadecanoylglycerol ⇌ CMP + Phosphatidylglycerophosphate dioctadecanoyl  (cytosol)
   Genes: 1624__SBML_DOTdSBML_DOT__peg_._1002

56. Phosphatidylglycerol synthase (n-C14:1) (rxn09110_c), EC 2.7.8.5
   Glycerol-3-phosphate + CDP-1,2-ditetradec-7-enoylglycerol ⇌ CMP + Phosphatidylglycerophosphate ditetradec-7-enoyl  (cytosol)
   Genes: 1624__SBML_DOTdSBML_DOT__peg_._1002

57. Phosphatidylglycerol synthase (n-C14:0) (rxn09109_c), EC 2.7.8.5
   Glycerol-3-phosphate + CDP-1,2-ditetradecanoylglycerol ⇌ CMP + Phosphatidylglycerophosphate ditetradecanoyl  (cytosol)
   Genes: 1624__SBML_DOTdSBML_DOT__peg_._1002

58. isoheptadecanoyl-CDPdiacylglycerol:sn-glycerol-3-phosphate 3-phosphatidyltransferase (rxn10259_c), EC 2.7.8.5
   Glycerol-3-phosphate + CDP-1,2-diisoheptadecanoylglycerol ⇌ CMP + Diisoheptadecanoylphosphatidylglycerophosphate  (cytosol)
   Genes: 1624__SBML_DOTdSBML_DOT__peg_._1002

59. isoheptadecanoyl-Phosphatidylglycerophosphate phosphohydrolase (rxn10265_c), EC 3.1.3.27
   H2O + Diisoheptadecanoylphosphatidylglycerophosphate → Phosphate + H+ + Diisoheptadecanoylphosphatidylglycerol  (cytosol)

60. isoheptadecanoyl-cardiolipin synthase (rxn10337_c)
   2 Diisoheptadecanoylphosphatidylglycerol → Glycerol + Isoheptadecanoylcardiolipin (B. subtilis)  (cytosol)

61. isotetradecanoyl-CDPdiacylglycerol:sn-glycerol-3-phosphate 3-phosphatidyltransferase (rxn10261_c), EC 2.7.8.5
   Glycerol-3-phosphate + CDP-1,2-diisotetradecanoylglycerol ⇌ CMP + Diisotetradecanoylphosphatidylglycerophosphate  (cytosol)
   Genes: 1624__SBML_DOTdSBML_DOT__peg_._1002

62. Phosphatidylglycerol synthase (n-C12:0) (rxn09108_c), EC 2.7.8.5
   Glycerol-3-phosphate + CDP-1,2-didodecanoylglycerol ⇌ CMP + Phosphatidylglycerophosphate didodecanoyl  (cytosol)
   Genes: 1624__SBML_DOTdSBML_DOT__peg_._1002

63. Phosphatidylglycerol synthase (n-C16:1) (rxn09112_c), EC 2.7.8.5
   Glycerol-3-phosphate + CDP-1,2-dihexadec-9-enoylglycerol ⇌ CMP + Phosphatidylglycerophosphate dihexadec-9-enoyl  (cytosol)
   Genes: 1624__SBML_DOTdSBML_DOT__peg_._1002

64. isoheptadecanoyl-glycerol-3-phosphate O-acyltransferase (rxn10205_c), EC 2.3.1.15
   Glycerol-3-phosphate + fa11coa → CoA + 1-isoheptadecanoyl-sn-glycerol 3-phosphate  (cytosol)

65. isoheptadecanoyl-1-acylglycerol-3-phosphate O-acyltransferase (rxn10214_c), EC 2.3.1.51
   fa11coa + 1-isoheptadecanoyl-sn-glycerol 3-phosphate → CoA + H+ + 1,2-diisoheptadecanoyl-sn-glycerol 3-phosphate  (cytosol)

66. isoheptadecanoyl-Diacylglycerol kinase (rxn10253_c), EC 2.7.1.107
   ATP + 1,2-Diisoheptadecanoyl-sn-glycerol ⇌ ADP + 1,2-diisoheptadecanoyl-sn-glycerol 3-phosphate  (cytosol)
   Genes: 1624__SBML_DOTdSBML_DOT__peg_._1341

67. isoheptadecanoyl-phosphatidate cytidylyltransferase (rxn10220_c), EC 2.7.7.41
   CTP + 1,2-diisoheptadecanoyl-sn-glycerol 3-phosphate ⇌ PPi + H+ + CDP-1,2-diisoheptadecanoylglycerol  (cytosol)
   Genes: 1624__SBML_DOTdSBML_DOT__peg_._1129

68. isoheptadecanoyl-CDPdiacylglycerol-serine O-phosphatidyltransferase (rxn10226_c), EC 2.7.8.8
   L-Serine + CDP-1,2-diisoheptadecanoylglycerol → CMP + 2 H+ + Diisoheptadecanoylphosphatidylserine  (cytosol)

69. isoheptadecanoyl-phosphatidylserine decarboxylase (rxn10232_c), EC 4.1.1.65
   2 H+ + Diisoheptadecanoylphosphatidylserine → CO2 + Diisoheptadecanoylphosphatidylethanolamine  (cytosol)

70. anteisoheptadecanoyl-glycerol-3-phosphate O-acyltransferase (rxn10206_c), EC 2.3.1.15
   Glycerol-3-phosphate + fa12coa → CoA + 1-anteisoheptadecanoyl-sn-glycerol 3-phosphate  (cytosol)

71. Lysophospholipase L2 (2-acylglycerophosphotidate, n-C18:0) (rxn08822_c), EC 3.1.1.5
   2 H+ + Glycerol-3-phosphate + ocdca → H2O + 2-octadecanoyl-sn-glycerol 3-phosphate  (cytosol)

72. Phospholipase A1 (phosphatidate, n-C18:0) (periplasm) (rxn09128_c), EC 3.1.1.32
   H+ + ocdca + 2-octadecanoyl-sn-glycerol 3-phosphate → H2O + 1,2-dioctadecanoyl-sn-glycerol 3-phosphate  (cytosol)

73. CDP-diacylglycerol synthetase (n-C18:0) (rxn08311_c), EC 2.7.7.41
   CTP + 1,2-dioctadecanoyl-sn-glycerol 3-phosphate ⇌ PPi + H+ + CDP-1,2-dioctadecanoylglycerol  (cytosol)
   Genes: 1624__SBML_DOTdSBML_DOT__peg_._1129

74. diacylglycerol kinase (n-C18:0) (rxn08299_c), EC 2.7.1.107
   ATP + 1,2-Diacyl-sn-glycerol dioctadecanoyl ⇌ ADP + 1,2-dioctadecanoyl-sn-glycerol 3-phosphate  (cytosol)
   Genes: 1624__SBML_DOTdSBML_DOT__peg_._1341

75. anteisoheptadecanoyl-CDPdiacylglycerol-serine O-phosphatidyltransferase (rxn10227_c), EC 2.7.8.8
   L-Serine + CDP-1,2-dianteisoheptadecanoylglycerol → CMP + 2 H+ + Dianteisoheptadecanoylphosphatidylserine  (cytosol)

76. anteisoheptadecanoyl-phosphatidylserine decarboxylase (rxn10233_c), EC 4.1.1.65
   2 H+ + Dianteisoheptadecanoylphosphatidylserine → CO2 + Dianteisoheptadecanoylphosphatidylethanolamine  (cytosol)

77. 12-methyl-tetra-decanoyl-ACP:[acyl-carrier-protein] transferase (rxn05451_c), EC 2.3.1.0
   CoA + 2 H+ + 12-methyl-tetra-decanoyl-ACP ⇌ fa4coa + ACP  (cytosol)
   Genes: 1624__SBML_DOTdSBML_DOT__peg_._790

78. 12-methyl-tridecanoyl-ACP:[acyl-carrier-protein] transferase (rxn05455_c), EC 2.3.1.0
   CoA + 2 H+ + 12-methyl-tridecanoyl-ACP ⇌ fa1coa + ACP  (cytosol)
   Genes: 1624__SBML_DOTdSBML_DOT__peg_._790

79. 15-methyl-hexa-decanoyl-ACP:[acyl-carrier-protein] transferase (rxn05454_c), EC 2.3.1.0
   CoA + 2 H+ + 15-methyl-hexa-decanoyl-ACP ⇌ fa11coa + ACP  (cytosol)
   Genes: 1624__SBML_DOTdSBML_DOT__peg_._790

80. 14-methyl-pentadecanoyl-ACP:[acyl-carrier-protein] transferase (rxn05456_c), EC 2.3.1.0
   CoA + 2 H+ + 14-methyl-pentadecanoyl-ACP ⇌ fa6coa + ACP  (cytosol)
   Genes: 1624__SBML_DOTdSBML_DOT__peg_._790

81. 3-methylbutanoyl-CoA:[acyl-carrier-protein] transferase (rxn05383_c), EC 2.3.1.0
   Isovaleryl-CoA + ACP ⇌ CoA + H+ + isovaleryl-ACP  (cytosol)
   Genes: 1624__SBML_DOTdSBML_DOT__peg_._790

82. 3-methylbutanoyl-ACP:malonyl-[acyl-carrier-protein] C-acyltransferase (decarboxylating) (rxn05384_c), EC 2.3.1.0
   Malonyl-acyl-carrierprotein- + isovaleryl-ACP → CO2 + ACP + 5-methyl-3-oxo-hexanoyl-ACP  (cytosol)
   Genes: (1624__SBML_DOTdSBML_DOT__peg_._2341 or 1624__SBML_DOTdSBML_DOT__peg_._788) and 1624__SBML_DOTdSBML_DOT__peg_._792

83. 5-methyl-3-oxo-hexanoyl-ACP:NADP+ oxidoreductase (rxn05385_c), EC 1.1.1.0
   NADPH + H+ + 5-methyl-3-oxo-hexanoyl-ACP → NADP + 5-methyl-3-hydroxy-hexanoyl-ACP  (cytosol)

84. 5-methyl-3-hydroxy-hexanoyl-ACP hydro-lyase (rxn05386_c), EC 4.2.1.0
   5-methyl-3-hydroxy-hexanoyl-ACP → H2O + 5-methyl-trans-hex-2-enoyl-ACP  (cytosol)

85. 5-methyl-trans-hex-2-enoyl-ACP:NAD+ oxidoreductase (A-specific) (rxn05439_c), EC 1.3.1.0
   NADH + H+ + 5-methyl-trans-hex-2-enoyl-ACP → NAD + 5-methyl-hexanoyl-ACP  (cytosol)
   Genes: 1624__SBML_DOTdSBML_DOT__peg_._798

86. 5-methyl-hexanoyl-ACP:malonyl-[acyl-carrier-protein] C-acyltransferase (decarboxylating) (rxn05388_c), EC 2.3.1.0
   Malonyl-acyl-carrierprotein- + 5-methyl-hexanoyl-ACP → CO2 + ACP + 7-methyl-3-oxo-octanoyl-ACP  (cytosol)
   Genes: (1624__SBML_DOTdSBML_DOT__peg_._2341 or 1624__SBML_DOTdSBML_DOT__peg_._788) and 1624__SBML_DOTdSBML_DOT__peg_._792

87. 7-methyl-3-oxo-octanoyl-ACP:NADP+ oxidoreductase (rxn05389_c), EC 1.1.1.0
   NADPH + H+ + 7-methyl-3-oxo-octanoyl-ACP → NADP + 7-methyl-3-hydroxy-octanoyl-ACP  (cytosol)

88. 7-methyl-3-hydroxy-octanoyl-ACP hydro-lyase (rxn05390_c), EC 4.2.1.0
   7-methyl-3-hydroxy-octanoyl-ACP → H2O + 7-methyl-trans-oct-2-enoyl-ACP  (cytosol)

89. 7-methyl-trans-oct-2-enoyl-ACP:NAD+ oxidoreductase (A-specific) (rxn05440_c), EC 1.3.1.0
   NADH + H+ + 7-methyl-trans-oct-2-enoyl-ACP → NAD + 7-methyl-octanoyl-ACP  (cytosol)
   Genes: 1624__SBML_DOTdSBML_DOT__peg_._798

90. 7-methyl-octanoyl-ACP:malonyl-[acyl-carrier-protein] C-acyltransferase (decarboxylating) (rxn05392_c), EC 2.3.1.0
   Malonyl-acyl-carrierprotein- + 7-methyl-octanoyl-ACP → CO2 + ACP + 9-methyl-3-oxo-decanoyl-ACP  (cytosol)
   Genes: (1624__SBML_DOTdSBML_DOT__peg_._2341 or 1624__SBML_DOTdSBML_DOT__peg_._788) and 1624__SBML_DOTdSBML_DOT__peg_._792

91. 9-methyl-3-oxo-decanoyl-ACP:NADP+ oxidoreductase (rxn05393_c), EC 1.1.1.0
   NADPH + H+ + 9-methyl-3-oxo-decanoyl-ACP → NADP + 9-methyl-3-hydroxy-decanoyl-ACP  (cytosol)

92. 9-methyl-3-hydroxy-decanoyl-ACP hydro-lyase (rxn05394_c), EC 4.2.1.0
   9-methyl-3-hydroxy-decanoyl-ACP → H2O + 9-methyl-trans-dec-2-enoyl-ACP  (cytosol)

93. 9-methyl-trans-dec-2-enoyl-ACP:NAD+ oxidoreductase (A-specific) (rxn05441_c), EC 1.3.1.0
   NADH + H+ + 9-methyl-trans-dec-2-enoyl-ACP → NAD + 9-methyl-decanoyl-ACP  (cytosol)
   Genes: 1624__SBML_DOTdSBML_DOT__peg_._798

94. 9-methyl-decanoyl-ACP:malonyl-[acyl-carrier-protein] C-acyltransferase (decarboxylating) (rxn05396_c), EC 2.3.1.0
   Malonyl-acyl-carrierprotein- + 9-methyl-decanoyl-ACP → CO2 + ACP + 11-methyl-3-oxo-dodecanoyl-ACP  (cytosol)
   Genes: (1624__SBML_DOTdSBML_DOT__peg_._2341 or 1624__SBML_DOTdSBML_DOT__peg_._788) and 1624__SBML_DOTdSBML_DOT__peg_._792

95. 11-methyl-3-oxo-dodecanoyl-ACP:NADP+ oxidoreductase (rxn05397_c), EC 1.1.1.0
   NADPH + H+ + 11-methyl-3-oxo-dodecanoyl-ACP → NADP + 11-methyl-3-hydroxy-dodecanoyl-ACP  (cytosol)

96. 11-methyl-3-hydroxy-dodecanoyl-ACP hydro-lyase (rxn05398_c), EC 4.2.1.0
   11-methyl-3-hydroxy-dodecanoyl-ACP → H2O + 11-methyl-trans-dodec-2-enoyl-ACP  (cytosol)

97. 11-methyl-trans-dodec-2-enoyl-ACP:NAD+ oxidoreductase (A-specific) (rxn05442_c), EC 1.3.1.0
   NADH + H+ + 11-methyl-trans-dodec-2-enoyl-ACP → NAD + 11-methyl-dodecanoyl-ACP  (cytosol)
   Genes: 1624__SBML_DOTdSBML_DOT__peg_._798

98. 11-methyl-dodecanoyl-ACP:malonyl-[acyl-carrier-protein] C-acyltransferase (decarboxylating) (rxn05400_c), EC 2.3.1.0
   Malonyl-acyl-carrierprotein- + 11-methyl-dodecanoyl-ACP → CO2 + ACP + 13-methyl-3-oxo-tetra-decanoyl-ACP  (cytosol)
   Genes: (1624__SBML_DOTdSBML_DOT__peg_._2341 or 1624__SBML_DOTdSBML_DOT__peg_._788) and 1624__SBML_DOTdSBML_DOT__peg_._792

99. 13-methyl-3-oxo-tetra-decanoyl-ACP:NADP+ oxidoreductase (rxn05401_c), EC 1.1.1.0
   NADPH + H+ + 13-methyl-3-oxo-tetra-decanoyl-ACP → NADP + 13-methyl-3-hydroxy-tetra-decanoyl-ACP  (cytosol)

100. 13-methyl-3-hydroxy-tetra-decanoyl-ACP hydro-lyase (rxn05402_c), EC 4.2.1.0
   13-methyl-3-hydroxy-tetra-decanoyl-ACP → H2O + 13-methyl-trans-tetra-dec-2-enoyl-ACP  (cytosol)

101. 13-methyl-trans-tetra-dec-2-enoyl-ACP:NAD+ oxidoreductase (A-specific) (rxn05443_c), EC 1.3.1.0
   NADH + H+ + 13-methyl-trans-tetra-dec-2-enoyl-ACP → NAD + 13-methyl-tetra-decanoyl-ACP  (cytosol)
   Genes: 1624__SBML_DOTdSBML_DOT__peg_._798

102. 13-methyl-tetra-decanoyl-ACP:malonyl-[acyl-carrier-protein] C-acyltransferase (decarboxylating) (rxn05404_c), EC 2.3.1.0
   Malonyl-acyl-carrierprotein- + 13-methyl-tetra-decanoyl-ACP → CO2 + ACP + 15-methyl-3-oxo-hexa-decanoyl-ACP  (cytosol)
   Genes: (1624__SBML_DOTdSBML_DOT__peg_._2341 or 1624__SBML_DOTdSBML_DOT__peg_._788) and 1624__SBML_DOTdSBML_DOT__peg_._792

103. 15-methyl-3-oxo-hexa-decanoyl-ACP:NADP+ oxidoreductase (rxn05405_c), EC 1.1.1.0
   NADPH + H+ + 15-methyl-3-oxo-hexa-decanoyl-ACP → NADP + 15-methyl-3-hydroxy-hexa-decanoyl-ACP  (cytosol)

104. 15-methyl-3-hydroxy-hexa-decanoyl-ACP hydro-lyase (rxn05406_c), EC 4.2.1.0
   15-methyl-3-hydroxy-hexa-decanoyl-ACP → H2O + 15-methyl-trans-hexa-dec-2-enoyl-ACP  (cytosol)

105. 15-methyl-trans-hexa-dec-2-enoyl-ACP:NAD+ oxidoreductase (A-specific) (rxn05444_c), EC 1.3.1.0
   NADH + H+ + 15-methyl-trans-hexa-dec-2-enoyl-ACP → NAD + 15-methyl-hexa-decanoyl-ACP  (cytosol)
   Genes: 1624__SBML_DOTdSBML_DOT__peg_._798

106. 4-methyl-3-oxo-hexanoyl-ACP:NADP+ oxidoreductase (rxn05360_c), EC 1.1.1.0
   NADPH + H+ + 4-methyl-3-oxo-hexanoyl-ACP → NADP + 4-methyl-3-hydroxy-hexanoyl-ACP  (cytosol)

107. 4-methyl-3-hydroxy-hexanoyl-ACP hydro-lyase (rxn05361_c), EC 4.2.1.0
   4-methyl-3-hydroxy-hexanoyl-ACP → H2O + 4-methyl-trans-hex-2-enoyl-ACP  (cytosol)

108. 4-methyl-trans-hex-2-enoyl-ACP:NAD+ oxidoreductase (A-specific) (rxn05433_c), EC 1.3.1.0
   NADH + H+ + 4-methyl-trans-hex-2-enoyl-ACP → NAD + 4-methyl-hexanoyl-ACP  (cytosol)
   Genes: 1624__SBML_DOTdSBML_DOT__peg_._798

109. 4-methyl-hexanoyl-ACP:malonyl-[acyl-carrier-protein] C-acyltransferase (decarboxylating) (rxn05363_c), EC 2.3.1.0
   Malonyl-acyl-carrierprotein- + 4-methyl-hexanoyl-ACP → CO2 + ACP + 6-methyl-3-oxo-octanoyl-ACP  (cytosol)
   Genes: (1624__SBML_DOTdSBML_DOT__peg_._2341 or 1624__SBML_DOTdSBML_DOT__peg_._788) and 1624__SBML_DOTdSBML_DOT__peg_._792

110. 6-methyl-3-oxo-octanoyl-ACP:NADP+ oxidoreductase (rxn05364_c), EC 1.1.1.0
   NADPH + H+ + 6-methyl-3-oxo-octanoyl-ACP → NADP + 6-methyl-3-hydroxy-octanoyl-ACP  (cytosol)

111. 6-methyl-3-hydroxy-octanoyl-ACP hydro-lyase (rxn05365_c), EC 4.2.1.0
   6-methyl-3-hydroxy-octanoyl-ACP → H2O + 6-methyl-trans-oct-2-enoyl-ACP  (cytosol)

112. 6-methyl-trans-oct-2-enoyl-ACP:NAD+ oxidoreductase (A-specific) (rxn05434_c), EC 1.3.1.0
   NADH + H+ + 6-methyl-trans-oct-2-enoyl-ACP → NAD + 6-methyl-octanoyl-ACP  (cytosol)
   Genes: 1624__SBML_DOTdSBML_DOT__peg_._798

113. 6-methyl-octanoyl-ACP:malonyl-[acyl-carrier-protein] C-acyltransferase (decarboxylating) (rxn05367_c), EC 2.3.1.0
   Malonyl-acyl-carrierprotein- + 6-methyl-octanoyl-ACP → CO2 + ACP + 8-methyl-3-oxo-decanoyl-ACP  (cytosol)
   Genes: (1624__SBML_DOTdSBML_DOT__peg_._2341 or 1624__SBML_DOTdSBML_DOT__peg_._788) and 1624__SBML_DOTdSBML_DOT__peg_._792

114. 8-methyl-3-oxo-decanoyl-ACP:NADP+ oxidoreductase (rxn05368_c), EC 1.1.1.0
   NADPH + H+ + 8-methyl-3-oxo-decanoyl-ACP → NADP + 8-methyl-3-hydroxy-decanoyl-ACP  (cytosol)

115. 8-methyl-3-hydroxy-decanoyl-ACP hydro-lyase (rxn05369_c), EC 4.2.1.0
   8-methyl-3-hydroxy-decanoyl-ACP → H2O + 8-methyl-trans-dec-2-enoyl-ACP  (cytosol)

116. 8-methyl-trans-dec-2-enoyl-ACP:NAD+ oxidoreductase (A-specific) (rxn05435_c), EC 1.3.1.0
   NADH + H+ + 8-methyl-trans-dec-2-enoyl-ACP → NAD + 8-methyl-decanoyl-ACP  (cytosol)
   Genes: 1624__SBML_DOTdSBML_DOT__peg_._798

117. 8-methyl-decanoyl-ACP:malonyl-[acyl-carrier-protein] C-acyltransferase (decarboxylating) (rxn05371_c), EC 2.3.1.0
   Malonyl-acyl-carrierprotein- + 8-methyl-decanoyl-ACP → CO2 + ACP + 10-methyl-3-oxo-dodecanoyl-ACP  (cytosol)
   Genes: (1624__SBML_DOTdSBML_DOT__peg_._2341 or 1624__SBML_DOTdSBML_DOT__peg_._788) and 1624__SBML_DOTdSBML_DOT__peg_._792

118. 10-methyl-3-oxo-dodecanoyl-ACP:NADP+ oxidoreductase (rxn05372_c), EC 1.1.1.0
   NADPH + H+ + 10-methyl-3-oxo-dodecanoyl-ACP → NADP + 10-methyl-3-hydroxy-dodecanoyl-ACP  (cytosol)

119. 10-methyl-3-hydroxy-dodecanoyl-ACP hydro-lyase (rxn05373_c), EC 4.2.1.0
   10-methyl-3-hydroxy-dodecanoyl-ACP → H2O + 10-methyl-trans-dodec-2-enoyl-ACP  (cytosol)

120. 10-methyl-trans-dodec-2-enoyl-ACP:NAD+ oxidoreductase (A-specific) (rxn05436_c), EC 1.3.1.0
   NADH + H+ + 10-methyl-trans-dodec-2-enoyl-ACP → NAD + 10-methyl-dodecanoyl-ACP  (cytosol)
   Genes: 1624__SBML_DOTdSBML_DOT__peg_._798

121. 10-methyl-dodecanoyl-ACP:malonyl-[acyl-carrier-protein] C-acyltransferase (decarboxylating) (rxn05375_c), EC 2.3.1.0
   Malonyl-acyl-carrierprotein- + 10-methyl-dodecanoyl-ACP → CO2 + ACP + 12-methyl-3-oxo-tetra-decanoyl-ACP  (cytosol)
   Genes: (1624__SBML_DOTdSBML_DOT__peg_._2341 or 1624__SBML_DOTdSBML_DOT__peg_._788) and 1624__SBML_DOTdSBML_DOT__peg_._792

122. 12-methyl-3-oxo-tetra-decanoyl-ACP:NADP+ oxidoreductase (rxn05376_c), EC 1.1.1.0
   NADPH + H+ + 12-methyl-3-oxo-tetra-decanoyl-ACP → NADP + 12-methyl-3-hydroxy-tetra-decanoyl-ACP  (cytosol)

123. 12-methyl-3-hydroxy-tetra-decanoyl-ACP hydro-lyase (rxn05377_c), EC 4.2.1.0
   12-methyl-3-hydroxy-tetra-decanoyl-ACP → H2O + 12-methyl-trans-tetra-dec-2-enoyl-ACP  (cytosol)

124. 12-methyl-trans-tetra-dec-2-enoyl-ACP:NAD+ oxidoreductase (A-specific) (rxn05437_c), EC 1.3.1.0
   NADH + H+ + 12-methyl-trans-tetra-dec-2-enoyl-ACP → NAD + 12-methyl-tetra-decanoyl-ACP  (cytosol)
   Genes: 1624__SBML_DOTdSBML_DOT__peg_._798

125. 12-methyl-tetra-decanoyl-ACP:malonyl-[acyl-carrier-protein] C-acyltransferase (decarboxylating) (rxn05379_c), EC 2.3.1.0
   Malonyl-acyl-carrierprotein- + 12-methyl-tetra-decanoyl-ACP → CO2 + ACP + 14-methyl-3-oxo-hexa-decanoyl-ACP  (cytosol)
   Genes: (1624__SBML_DOTdSBML_DOT__peg_._2341 or 1624__SBML_DOTdSBML_DOT__peg_._788) and 1624__SBML_DOTdSBML_DOT__peg_._792

126. 14-methyl-3-oxo-hexa-decanoyl-ACP:NADP+ oxidoreductase (rxn05380_c), EC 1.1.1.0
   NADPH + H+ + 14-methyl-3-oxo-hexa-decanoyl-ACP → NADP + 14-methyl-3-hydroxy-hexa-decanoyl-ACP  (cytosol)

127. 14-methyl-3-hydroxy-hexa-decanoyl-ACP hydro-lyase (rxn05381_c), EC 4.2.1.0
   14-methyl-3-hydroxy-hexa-decanoyl-ACP → H2O + 14-methyl-trans-hexa-dec-2-enoyl-ACP  (cytosol)

128. 14-methyl-trans-hexa-dec-2-enoyl-ACP:NAD+ oxidoreductase (A-specific) (rxn05438_c), EC 1.3.1.0
   NADH + H+ + 14-methyl-trans-hexa-dec-2-enoyl-ACP → NAD + 14-methyl-hexa-decanoyl-ACP  (cytosol)
   Genes: 1624__SBML_DOTdSBML_DOT__peg_._798

129. DNA replication (rxn13783_c)
   → DNA replication  (cytosol)
   Genes: (1624__SBML_DOTdSBML_DOT__peg_._1330 or 1624__SBML_DOTdSBML_DOT__peg_._2015) and 1624__SBML_DOTdSBML_DOT__peg_._1480 and 1624__SBML_DOTdSBML_DOT__peg_._1575 and 1624__SBML_DOTdSBML_DOT__peg_._1577 and 1624__SBML_DOTdSBML_DOT__peg_._1578 and 1624__SBML_DOTdSBML_DOT__peg_._1581 and 1624__SBML_DOTdSBML_DOT__peg_._1582 and 1624__SBML_DOTdSBML_DOT__peg_._1711 and 1624__SBML_DOTdSBML_DOT__peg_._1887 and 1624__SBML_DOTdSBML_DOT__peg_._1888 and 1624__SBML_DOTdSBML_DOT__peg_._1973 and 1624__SBML_DOTdSBML_DOT__peg_._2307 and 1624__SBML_DOTdSBML_DOT__peg_._2312 and 1624__SBML_DOTdSBML_DOT__peg_._264 and 1624__SBML_DOTdSBML_DOT__peg_._265 and 1624__SBML_DOTdSBML_DOT__peg_._540 and 1624__SBML_DOTdSBML_DOT__peg_._658 and 1624__SBML_DOTdSBML_DOT__peg_._672 and 1624__SBML_DOTdSBML_DOT__peg_._727

130. O-Succinylbenzoyl-CoA 1,4-dihydroxy-2-naphthoate-lyase (rxn02898_c), EC 4.1.3.36
   Succinylbenzoyl-CoA ⇌ CoA + 1-4-Dihydroxy-2-naphthoate  (cytosol)
   Genes: 1624__SBML_DOTdSBML_DOT__peg_._1295

131. ATP:D-ribose-5-phosphate 1-phosphotransferase (rxn00771_c), EC 2.7.1.18
   ATP + H+ + ribose-5-phosphate ⇌ ADP + Ribose 1,5-bisphosphate  (cytosol)
   Genes: 1624__SBML_DOTdSBML_DOT__peg_._1106 or 1624__SBML_DOTdSBML_DOT__peg_._2435

132. isopentadecanoyl-lipoteichoic acid synthesis (n=24), linked, glucose substituted (rxn10304_c), EC 2.4.1.52
   24 UDP-glucose + Isopentadecanoyllipoteichoic acid (n=24), linked, unsubstituted ⇌ 24 UDP + Isopentadecanoyllipoteichoic acid (n=24), linked, glucose substituted  (cytosol)
   Genes: 1624__SBML_DOTdSBML_DOT__peg_._1514

133. rxn03463 (rxn03463_c), EC 2.4.99.8
   CMP-N-acetylneuraminate + GT1a ⇌ CMP + H+ + GQ1  (cytosol)
   Genes: 1624__SBML_DOTdSBML_DOT__peg_._1157

134. Lactose galactohydrolase (rxn00816_c), EC 3.2.1.108, 3.2.1.23
   H2O + LACT ⇌ D-Glucose + Galactose  (cytosol)
   Genes: 1624__SBML_DOTdSBML_DOT__peg_._1746 or 1624__SBML_DOTdSBML_DOT__peg_._1746

135. D-glucose aldose-ketose-isomerase (rxn00223_c), EC 5.3.1.5
   D-Glucose ⇌ D-Fructose  (cytosol)
   Genes: 1624__SBML_DOTdSBML_DOT__peg_._1244

136. ATP:D-fructose 6-phosphotransferase (rxn00547_c), EC 2.7.1.1, 2.7.1.4
   ATP + D-Fructose ⇌ ADP + H+ + D-fructose-6-phosphate  (cytosol)
   Genes: 1624__SBML_DOTdSBML_DOT__peg_._369

137. ITP:D-fructose-6-phosphate 1-phosphotransferase (rxn00557_c), EC 2.7.1.11
   ITP + D-fructose-6-phosphate ⇌ H+ + IDP + D-fructose-1,6-bisphosphate  (cytosol)
   Genes: 1624__SBML_DOTdSBML_DOT__peg_._1442 or 1624__SBML_DOTdSBML_DOT__peg_._2010 or 1624__SBML_DOTdSBML_DOT__peg_._2427

138. UTP:D-fructose-6-phosphate 1-phosphotransferase (rxn00556_c), EC 2.7.1.11
   UTP + D-fructose-6-phosphate ⇌ UDP + H+ + D-fructose-1,6-bisphosphate  (cytosol)
   Genes: 1624__SBML_DOTdSBML_DOT__peg_._1442 or 1624__SBML_DOTdSBML_DOT__peg_._2010 or 1624__SBML_DOTdSBML_DOT__peg_._2427

139. ADP:D-fructose-6-phosphate 1-phosphotransferase (rxn04043_c), EC 2.7.1.146
   ADP + D-fructose-6-phosphate ⇌ AMP + 2 H+ + D-fructose-1,6-bisphosphate  (cytosol)
   Genes: 1624__SBML_DOTdSBML_DOT__peg_._1797

140. CTP:D-fructose-6-phosphate 1-phosphotransferase (rxn00554_c), EC 2.7.1.11
   CTP + D-fructose-6-phosphate ⇌ H+ + CDP + D-fructose-1,6-bisphosphate  (cytosol)
   Genes: 1624__SBML_DOTdSBML_DOT__peg_._1442 or 1624__SBML_DOTdSBML_DOT__peg_._2010 or 1624__SBML_DOTdSBML_DOT__peg_._2427

141. D-Mannitol-1-phosphate:NAD+ 5-oxidoreductase (rxn00546_c), EC 1.1.1.17
   NAD + D-mannitol-1-phosphate ⇌ NADH + H+ + D-fructose-6-phosphate  (cytosol)
   Genes: 1624__SBML_DOTdSBML_DOT__peg_._1411 or 1624__SBML_DOTdSBML_DOT__peg_._1411

142. D-mannose-6-phosphate aldose-ketose-isomerase (rxn00559_c), EC 5.3.1.8
   D-mannose-6-phosphate ⇌ D-fructose-6-phosphate  (cytosol)
   Genes: 1624__SBML_DOTdSBML_DOT__peg_._1406